Nucleotide interconversion in Prevotella pleuritidis JCM 14110
Subsystem of AGORA2 Prevotella pleuritidis JCM 14110, a genome-scale metabolic model of Prevotella pleuritidis JCM 14110, version 2.01. It holds 42 reactions and 21 genes.
Reactions are grouped by the subsystem they have in other AGORA2 strains.

reaction | equation | compartment | EC | gene rule | PMID
2,3-Cyclic UMP 3-nucleotidohydrolase | 2,3-cyclic UMP(1-) + H2O → 3-UMP(2-) + H+ | cytoplasm | 3.1.4.16 | JCM14110_RS00570 | -
2,3-Cyclic CMP 3-nucleotidohydrolase | 2,3-Cyclic CMP + H2O → 3-cmp + H+ | cytoplasm | 3.1.4.16 | JCM14110_RS00570 | -
2,3-Cyclic AMP 3-nucleotidohydrolase | 2,3-Cyclic AMP + H2O → 3-AMP(2-) + H+ | cytoplasm | 3.1.4.16 | JCM14110_RS00570 | -
2,3-Cyclic GMP 3-nucleotidohydrolase | 2,3-Cyclic GMP + H2O → 3-GMP + H+ | cytoplasm | 3.1.4.16 | JCM14110_RS00570 | -
Adenylate Kinase | AMP + ATP ⇌ 2 ADP | cytoplasm | 2.7.4.3 | JCM14110_RS06565 | -
Adenylate Cyclase | ATP → 3,5-cyclic AMP(1-) + Diphosphate | cytoplasm | 4.6.1.1 | JCM14110_RS06095 or JCM14110_RS06095 | -
ADPribose Diphosphatase | ADPribose + H2O → AMP + 2 H+ + alpha-D-Ribose 5-phosphate | cytoplasm | 3.6.1.13 | JCM14110_RS02495 | -
Adenylosuccinate Synthase | L-aspartate + GTP + IMP → N6-(1,2-Dicarboxyethyl)-AMP + GDP + 2 H+ + phosphate | cytoplasm | 6.3.4.4 | JCM14110_RS01235 | -
3, 5-Bisphosphate Nucleotidase | H2O + adenosine 3,5-bismonophosphate(4-) → AMP + phosphate | cytoplasm | 3.1.3.7, 3.1.3.97 | - | -
ATPcytidine 5-Phosphotransferase | ATP + Cytidine → ADP + CMP + H+ | cytoplasm | 2.7.1.213, 2.7.1.48 | JCM14110_RS05390 or JCM14110_RS03335 | -
cytidine kinase (GTP) | Cytidine + GTP → CMP + GDP + H+ | cytoplasm | 2.7.1.213, 2.7.1.48 | JCM14110_RS05390 or JCM14110_RS03335 | -
ITPcytidine 5-phosphotransferase | Cytidine + ITP(3-) → CMP + H+ + IDP(3-) | cytoplasm | 2.7.4.14 | JCM14110_RS08805 or JCM14110_RS05980 or JCM14110_RS07715 | -
Cytidylate Kinase (CMP) | ATP + CMP ⇌ ADP + CDP | cytoplasm | 2.7.4.14, 2.7.4.25 | JCM14110_RS07715 or JCM14110_RS05980 or JCM14110_RS08805 | -
Ribonucleoside-Diphosphate Reductase (CDP) | CDP + Reduced thioredoxin → dCDP + H2O + Oxidized thioredoxin | cytoplasm | 1.17.4.1 | JCM14110_RS02250 | -
Cytidylate Kinase (dCMP) | ATP + dCMP ⇌ ADP + dCDP | cytoplasm | 2.7.4.13, 2.7.4.14, 2.7.4.25 | JCM14110_RS07715 or JCM14110_RS05980 or JCM14110_RS08805 | -
Deoxyuridine Kinase (ATP:Deoxyuridine) | ATP + Deoxyuridine → ADP + dUMP + H+ | cytoplasm | 2.7.1.145, 2.7.1.21 | JCM14110_RS06285 | -
Deoxyuridine Phosphorylase | Deoxyuridine + phosphate ⇌ 2-Deoxy-D-ribose 1-phosphate + uracil | cytoplasm | 2.4.2.1, 2.4.2.2, 2.4.2.3, 2.4.2.4 | JCM14110_RS08495 or JCM14110_RS00145 | -
IMP Dehydrogenase | H2O + IMP + NAD+ → H+ + NADH + Xanthosine 5-phosphate | cytoplasm | 1.1.1.205 | JCM14110_RS03850 | -
5-Nucleotidase (XMP) | H2O + Xanthosine 5-phosphate → phosphate + xanthosine | cytoplasm | 3.1.3.5 | JCM14110_RS06510 or JCM14110_RS00570 or JCM14110_RS06515 | -
Purine-Nucleoside Phosphorylase (Xanthosine) | phosphate + xanthosine ⇌ alpha-D-Ribose 1-phosphate + Xanthine | cytoplasm | 2.4.2.-, 2.4.2.1 | JCM14110_RS08495 or JCM14110_RS00145 | -
Purine-Nucleoside Phosphorylase (Adenosine) | Adenosine + phosphate ⇌ Adenine + alpha-D-Ribose 1-phosphate | cytoplasm | 2.4.2.1 | JCM14110_RS08495 or JCM14110_RS00145 | -
5-Nucleotidase (dAMP) | dAMP(2-) + H2O → 2-deoxyadenosine + phosphate | cytoplasm | 3.1.3.5, 3.1.3.89 | JCM14110_RS06510 or JCM14110_RS06515 or JCM14110_RS00570 | -
5-Nucleotidase (AMP) | AMP + H2O → Adenosine + phosphate | cytoplasm | 3.1.3.5 | JCM14110_RS06510 or JCM14110_RS00570 or JCM14110_RS06515 | -
5-Nucleotidase (dGMP) | dGMP + H2O → Deoxyguanosine + phosphate | cytoplasm | 3.1.3.5, 3.1.3.89 | JCM14110_RS06510 or JCM14110_RS00570 or JCM14110_RS06515 | -
5-Nucleotidase (GMP) | GMP + H2O → Guanosine + phosphate | cytoplasm | 3.1.3.5 | JCM14110_RS06515 or JCM14110_RS00570 or JCM14110_RS06510 | -
guanosine-3,5-bis(diphosphate) 3-diphosphatase | H2O + Guanosine 3,5-bis(diphosphate) → GDP + Diphosphate | cytoplasm | 3.1.7.2 | JCM14110_RS05285 | -
Ribonucleoside-Diphosphate Reductase (ADP) | ADP + Reduced thioredoxin → dADP + H2O + Oxidized thioredoxin | cytoplasm | 1.17.4.1 | JCM14110_RS02250 | -
guanylate kinase (GMPdATP) | dATP + GMP ⇌ dADP + GDP | cytoplasm | 2.7.4.8 | - | -
ATP:AMP Phosphotransferase Ec:2.7.4.11 | ATP + dAMP(2-) ⇌ ADP + dADP | cytoplasm | 2.7.4.11 | JCM14110_RS06565 | -
Ribonucleoside-Diphosphate Reductase (GDP) | GDP + Reduced thioredoxin → dGDP + H2O + Oxidized thioredoxin | cytoplasm | 1.17.4.1 | JCM14110_RS02250 | -
Ribonucleoside-Diphosphate Reductase (UDP) | Reduced thioredoxin + UDP → dUDP + H2O + Oxidized thioredoxin | cytoplasm | 1.17.4.1 | JCM14110_RS02250 | -
ribonucleoside-triphosphate reductase (ATP) | ATP + Reduced thioredoxin → dATP + H2O + Oxidized thioredoxin | cytoplasm | 1.17.4.2 | JCM14110_RS05785 | -
ribonucleoside-triphosphate reductase (GTP) | GTP + Reduced thioredoxin → dGTP + H2O + Oxidized thioredoxin | cytoplasm | 1.17.4.2 | JCM14110_RS05785 | -
Nucleoside triphosphate tripolyhydrolase | dGTP + H2O → Deoxyguanosine + triphosphate(5-) | cytoplasm | 3.1.5.1 | JCM14110_RS09215 | -
adenylate kinase (Inorganic triphosphate) | AMP + triphosphate(5-) ⇌ ADP + Diphosphate | cytoplasm | 2.7.4.3 | JCM14110_RS06565 | -
Thymidine Kinase (ATP:Thymidine) | ATP + Thymidine → ADP + dTMP + H+ | cytoplasm | 2.7.1.145, 2.7.1.21 | JCM14110_RS06285 | -
DTMP Kinase | ATP + dTMP → ADP + dTDP | cytoplasm | 2.7.4.12, 2.7.4.13, 2.7.4.9 | - | -
CTP Synthase (NH3) | ATP + Ammonium + UTP → ADP + CTP + 2 H+ + phosphate | cytoplasm | 6.3.4.2 | JCM14110_RS02770 | -
dCTP deaminase | CTP + H2O + H+ → Ammonium + UTP | cytoplasm | 3.5.4.13 | - | -
UTPcytidine 5-phosphotransferase | Cytidine + UTP → CMP + H+ + UDP | cytoplasm | 2.7.1.48 | JCM14110_RS03335 or JCM14110_RS05390 | -
ribonucleoside-triphosphate reductase (UTP) | Reduced thioredoxin + UTP → dUTP + H2O + Oxidized thioredoxin | cytoplasm | 1.17.4.2 | JCM14110_RS05785 | -
ribonucleoside-triphosphate reductase (CTP) | CTP + Reduced thioredoxin → dCTP + H2O + Oxidized thioredoxin | cytoplasm | 1.17.4.2 | JCM14110_RS05785 | -

Genes: JCM14110_RS00570, JCM14110_RS06565, JCM14110_RS06095, JCM14110_RS02495, JCM14110_RS01235, JCM14110_RS02770, JCM14110_RS05390, JCM14110_RS03335, JCM14110_RS08805, JCM14110_RS05980, JCM14110_RS07715, JCM14110_RS06285, JCM14110_RS08495, JCM14110_RS00145, JCM14110_RS03850, JCM14110_RS06510, JCM14110_RS06515, JCM14110_RS09215, JCM14110_RS05285, JCM14110_RS02250, JCM14110_RS05785